Phosphatidylethanolamine Biosynthesis PE(14:1(9Z)/20:2(11Z,14Z)) (SMP0082275, PW083293)

Organism: Bos taurus
Category: Metabolite Pathway / Metabolic
Propagated by homology from SMP0015099

Description:
Phosphatidylethanolamines (PE) are a class of phospholipids that incorporate a phosphoric acid headgroup into a diacylglycerol backbone. They are the second most abundant phospholipid in eukaryotic cell membranes, and contrary to phosphatidylcholine, it is concentrated with phosphatidylserine in the cell membrane's inner leaflet. In the visualization, all enzymes that are dark green in colour are membrane-localized. The first pathway synthesizes phosphatidylethanolamine from ethanolamine via the Kennedy pathway. First, the cytosol-localized enzyme choline/ethanolamine kinase catalyzes the conversion of choline into phosphocholine. Second, choline-phosphate cytidylyltransferase, localized to the endoplasmic reticulum membrane, catalyzes the conversion of phosphocholine to CDP-choline. Last, choline/ethanolaminephosphotransferase catalyzes phosphatidylcholine biosynthesis from CDP-choline. It requires either magnesium or manganese ions as cofactors. Phosphatidylethanolamine is also synthesized from phosphatidylserine at the mitochondrial inner membrane by phosphatidylserine decarboxylase. Phosphatidylserine, itself, is synthesized using a base-exchange reaction with phosphatidylcholine. This reaction is catalyzed by phosphatidylserine synthase which is located in the endoplasmic reticulum membrane.

Reactions and transport:
1. L-Serine + PC(14:1(9Z)/20:2(11Z,14Z)) => PS(14:1(9Z)/20:2(11Z,14Z)) + Choline; catalyst: Phosphatidylserine synthase 1 (PTDSS1); EC 2.7.8.-
2. Transport: PS(14:1(9Z)/20:2(11Z,14Z)) [Endoplasmic Reticulum Membrane] => PS(14:1(9Z)/20:2(11Z,14Z)) [Mitochondrial Inner Membrane]
3. PS(14:1(9Z)/20:2(11Z,14Z)) => Carbon dioxide + PE(14:1(9Z)/20:2(11Z,14Z)); catalyst: Phosphatidylserine decarboxylase proenzyme, mitochondrial (PISD)
4. Transport: PE(14:1(9Z)/20:2(11Z,14Z)) [Endoplasmic Reticulum Membrane] => PE(14:1(9Z)/20:2(11Z,14Z)) [Mitochondrial Inner Membrane]
5. Ethanolamine + Adenosine triphosphate => Adenosine diphosphate + Hydrogen Ion + O-Phosphoethanolamine; catalyst: Choline kinase alpha (CHKA); EC 2.7.1.82
6. Cytidine triphosphate + O-Phosphoethanolamine => CDP-Ethanolamine + Pyrophosphate; catalyst: Ethanolamine-phosphate cytidylyltransferase (PCYT2); EC 2.7.7.14
7. DG(14:1(9Z)/20:2(11Z,14Z)/0:0) + CDP-Ethanolamine => Cytidine monophosphate + PE(14:1(9Z)/20:2(11Z,14Z)); catalyst: Ethanolaminephosphotransferase 1 (SELENOI)

Linked pathways:
Phosphatidylcholine Biosynthesis via PC(14:1(9Z)/20:2(11Z,14Z))

Proteins:
Phosphatidylserine decarboxylase proenzyme, mitochondrial (PISD, Q58DH2); Ethanolamine-phosphate cytidylyltransferase (PCYT2, Q5EA75); Choline kinase alpha (CHKA, F1MI39); Phosphatidylserine synthase 1 (PTDSS1, Q2KHY9); Ethanolaminephosphotransferase 1 (SELENOI, Q17QM4)

Metabolites:
Adenosine diphosphate; Adenosine triphosphate; CDP-Ethanolamine; Carbon dioxide; Choline; Cytidine monophosphate; Cytidine triphosphate; DG(14:1(9Z)/20:2(11Z,14Z)/0:0); Ethanolamine; Hydrogen Ion; L-Serine; O-Phosphoethanolamine; PC(14:1(9Z)/20:2(11Z,14Z)); PE(14:1(9Z)/20:2(11Z,14Z)); PS(14:1(9Z)/20:2(11Z,14Z)); Pyrophosphate

References:
PMID 19393038, PMID 16305752, PMID 6859873